BU_carveme_hom (zimmmermann-kogadeeva-group/GEMsembler): genome-scale metabolic model of an organism or community that the file does not name
File BU_carveme_hom.xml.gz in the GitHub repository zimmmermann-kogadeeva-group/GEMsembler.
Description: This model was built with CarveMe version 1.5.1

The model has 1849 reactions, 1244 metabolites and 742 genes. Metabolites by compartment: cytosol 821, extracellular space 222, periplasm 201.
The model file names no subsystems; reactions are grouped by the subsystem or pathway that their identifiers have in BiGG, VMH, KEGG or MetaCyc, so a group may be only a fragment of its pathway.

Subsystems (reactions, genes):
- Exchange and demand reactions: 215, 0
- Transport, Inner Membrane: 142, 42
- Cofactor and Prosthetic Group Biosynthesis: 109, 96
- Transport: 104, 62
- Nucleotide Salvage Pathway: 102, 54
- Alternate Carbon Metabolism: 89, 86
- Glycerophospholipid metabolism: 84, 13
- Transport, Outer Membrane Porin: 79, 2
- Cell Envelope Biosynthesis: 49, 28
- Transport, Outer Membrane: 37, 16
- Amino Acid Metabolism: 33, 7
- PHAs Metabolism: 32, 1
- Transport, extracellular: 28, 19
- Murein Recycling: 27, 20
- Nucleotide Metabolism: 27, 8
- Inorganic Ion Transport and Metabolism: 27, 26
- Purine and Pyrimidine Biosynthesis: 25, 30
- Glycolysis / Gluconeogenesis: 25, 33
- Tyrosine, Tryptophan, and Phenylalanine Metabolism: 21, 22
- Arginine and proline metabolism: 19, 16
- Pyrimidine metabolism: 19, 6
- Methionine Metabolism: 18, 17
- Oxidative Phosphorylation: 18, 20
- Reactions with no subsystem: 16, 11
- Folate Metabolism: 16, 15
- Threonine and Lysine Metabolism: 16, 14
- Valine, leucine, and isoleucine metabolism: 15, 10
- Fatty Acid Metabolism: 15, 2
- Histidine metabolism: 15, 18
- Transport, solvent extrusion: 14, 7
- Pentose phosphate pathway: 14, 18
- Cysteine Metabolism: 12, 21
- Glycine and Serine Metabolism: 12, 13
- Membrane Lipid Metabolism: 12, 6
- Purine metabolism: 12, 6
- Murein Biosynthesis: 12, 8
- Pyruvate metabolism: 11, 17
- Xenobiotic tolerance: 11, 4
- Lipopolysaccharide Biosynthesis / Recycling: 11, 12
- Citric Acid Cycle: 10, 11
- Nitrogen metabolism: 10, 8
- Cofactor and Prosthetic Group Metabolism: 10, 12
- ATP-driven transport: 10, 4
- Lipid Metabolism: 9, 6
- Butanoate metabolism: 9, 7
- Alanine and Aspartate Metabolism: 9, 12
- Glutamate metabolism: 9, 10
- Fructose and mannose metabolism: 8, 6
- Metabolite Repair: 8, 2
- Valine, leucine and isoleucine degradation: 7, 2
- Vitamins and Cofactor Biosynthesis: 6, 3
- Transport of unknown mechanism: 6, 0
- Galactose metabolism: 6, 4
- NAD Metabolism: 6, 6
- Iron uptake and metabolism: 6, 4
- Secondary transporters: 5, 6
- Fatty Acid Degradation: 5, 2
- Mannan Metabolism: 5, 2
- Anaplerotic Reactions: 5, 3
- Nucleotides and nucleic acids: 4, 1
- Methylglyoxal Metabolism: 4, 4
- Lipids: 4, 5
- Selenoamino acid metabolism: 4, 4
- Stickland Reaction: 4, 3
- Glycine, serine and threonine metabolism: 4, 3
- Starch and sucrose metabolism: 4, 8
- Heavy Metal Tolerance: 4, 3
- Glyoxylate and dicarboxylate metabolism: 4, 5
- Xylan Metabolism: 4, 2
- Amino acids and related molecules: 4, 4
- Riboflavin metabolism: 3, 4
- Purine metabolism (De novo): 3, 3
- Aromatic Compound degradation: 3, 0
- Oxidoreduction of electron transfer metabolites: 3, 2
- Folate biosynthesis: 3, 1
- Glyoxylate Metabolism: 3, 2
- Fatty acid activation: 3, 1
- Central Metabolism: 3, 7
- TCA cycle: 3, 6
- Energy Production and Conversion: 3, 2
- Fatty acid synthesis: 3, 4
- Inositol phosphate metabolism: 3, 1
- Propanoate metabolism: 2, 3
- Nucleotides: 2, 4
- aminophosphonate metabolism: 2, 1
- Redox Metabolism: 2, 1
- Phenylalanine, tyrosine and tryptophan biosynthesis: 2, 3
- Sulfur metabolism: 2, 2
- Alanine, aspartate and glutamate metabolism: 2, 2
- Nicotinate and nicotinamide metabolism: 2, 2
- One carbon pool by folate: 2, 2
- Glucan Metabolism: 2, 3
- Carbohydrate Metabolism: 2, 2
- Respiratory chain: 2, 3
- Channel-type facilitator: 2, 3
- Biomass and maintenance functions: 2, 2
- Gluconeogenesis: 2, 0
- Vitamin B6 metabolism: 2, 1
- Aminosugar metabolism: 2, 3
- 1 2 Propanediol Catabolism: 1, 0
- Alternate Carbon: 1, 1
- Pantothenate and CoA biosynthesis: 1, 1
- Ubiquinone and other terpenoid-quinone biosynthesis: 1, 1
- Cofactor and Prosthetic Group Biosynthesis, Thiamine Metabolism: 1, 0
- PHB byosynthesis: 1, 0
- Pentose and glucuronate interconversions: 1, 1
- Aminosugars metabolism: 1, 0
- Vitamins & Cofactor Biosynthesis: 1, 0
- Coenzymes and prosthetic groups: 1, 2
- IMP Biosynthesis: 1, 1
- Glycerolipid metabolism: 1, 0
- Cofactor and Prosthetic Group Biosynthesis, Pantothenate and CoA Biosynthesis: 1, 1
- Cell Envelope Biosynthesis, Cellulose Metabolism: 1, 1
- Cellulose Metabolism: 1, 1
- Fatty acid biosynthesis: 1, 0
- Lysine biosynthesis: 1, 1
- Pyrimidine catabolism: 1, 0
- Energy Metabolism: 1, 1
- Phosphate and sulfur: 1, 0
- Membrane bioenergetics: 1, 1
- Vitamin B12 and protoheme metabolism: 1, 1
- Putative Transporters: 1, 1
- Photorespiration/Glyoxylate Degredation: 1, 1
- Nitrite metabolism: 1, 1
- Sulfite metabolism: 1, 0
- Fatty acid elongation: 1, 3
- Carbohydrates and related molecules: 1, 1
- Laminarine Metabolism: 1, 2
- Polyprenyl Metabolism: 1, 0
- Cofactor and Prosthetic Group Biosynthesis, Terpenoid backbone biosynthesis: 1, 1
- Cofactor biosynthesis: Folate biosynthesis: 1, 1
- Other: 1, 0
- Transport, ABC system: 1, 1
- Aromatic Compounds Degradation, Phenylacetyl CoA Catabolom: 1, 1
- CoA Biosynthesis: 1, 1
- Translation: 1, 0
- Pyridoxine Metabolism: 1, 1
- Raffinose Metabolism: 1, 1
- ROS Detoxification: 1, 1
- Glycogen and sucrose metabolism: 1, 1
- Thiamine metabolism: 1, 1
- Cell Wall/Membrane/Envelope Metabolism: 1, 1

Biomass reaction Biomass reaction: 0.000223 10-Formyltetrahydrofolate [cytosol] + 0.513689 L-Alanine [cytosol] + 0.000223 S-Adenosyl-L-methionine [cytosol] + 0.295792 L-Arginine [cytosol] + 0.241055 L-Asparagine [cytosol] + 0.241055 L-Aspartate [cytosol] + 54.1248 ATP [cytosol] + 0.005205 Calcium [cytosol] + 0.005205 Chloride [cytosol] + 0.000576 Coenzyme A [cytosol] + 0.0001 Co2+ [cytosol] + 0.133508 CTP [cytosol] + 0.000709 Copper [cytosol] + 0.09158 L-Cysteine [cytosol] + 0.026166 DATP [cytosol] + 0.027017 DCTP [cytosol] + 0.027017 DGTP [cytosol] + 0.026166 DTTP [cytosol] + 0.000223 Flavin adenine dinucleotide oxidized [cytosol] + 0.006715 Fe2+ [cytosol] + 0.007808 Iron (Fe3+) [cytosol] + 0.26316 L-Glutamine [cytosol] + 0.26316 L-Glutamate [cytosol] + 0.612638 Glycine [cytosol] + 0.215096 GTP [cytosol] + 48.6015 H2O [cytosol] + 0.094738 L-Histidine [cytosol] + 0.290529 L-Isoleucine [cytosol] + 0.195193 Potassium [cytosol] + 0.019456 KDO(2)-lipid IV(A) [periplasm] + 0.450531 L-Leucine [cytosol] + 0.343161 L-Lysine [cytosol] + 0.153686 L-Methionine [cytosol] + 0.008675 Magnesium [cytosol] + 0.000223 5,10-Methylenetetrahydrofolate [cytosol] + 0.000691 Manganese [cytosol] + 0.0001 Menaquinol 8 [cytosol] + 0.013894 Two disacharide linked murein units, pentapeptide crosslinked tetrapeptide (A2pm->D-ala) (middle of chain) [periplasm] + 0.001831 Nicotinamide adenine dinucleotide [cytosol] + 0.000447 Nicotinamide adenine dinucleotide phosphate [cytosol] + 0.017868 Phosphatidylethanolamine (dihexadecanoyl, n-C16:0) [cytosol] + 0.045946 Phosphatidylethanolamine (dihexadecanoyl, n-C16:0) [periplasm] + 0.054154 Phosphatidylethanolamine (dihexadec-9enoyl, n-C16:1) [cytosol] + 0.02106 Phosphatidylethanolamine (dihexadec-9enoyl, n-C16:1) [periplasm] + 0.185265 L-Phenylalanine [cytosol] + 0.000223 Protoheme [cytosol] + 0.221055 L-Proline [cytosol] + 0.000223 Pyridoxal 5'-phosphate [cytosol] + 0.000223 Riboflavin C17H20N4O6 [cytosol] + 0.215792 L-Serine [cytosol] + 0.000223 Siroheme [cytosol] + 0.004338 Sulfate [cytosol] + 0.000223 5,6,7,8-Tetrahydrofolate [cytosol] + 0.000223 Thiamine diphosphate [cytosol] + 0.253687 L-Threonine [cytosol] + 0.056843 L-Tryptophan [cytosol] + 0.137896 L-Tyrosine [cytosol] + 0.144104 UTP [cytosol] + 0.423162 L-Valine [cytosol] + 0.000341 Zinc [cytosol] => 53.95 ADP [cytosol] + 53.95 H+ [cytosol] + 53.9457 Phosphate [cytosol] + 0.773903 Diphosphate [cytosol]